A KEGG organism pathway
Organism: Marinobacter shengliensis (Prokaryotes > Bacteria > other Gammaproteobacteria > Marinobacter) (part 6 of 8)
The steps and any description are KEGG's general ones. This genome's genes are matched to them by orthology.

Further reactions
  UDP-N-acetyl-alpha-D-glucosamine <=> UDP-2-acetamido-4-dehydro-2,6-dideoxyglucose. UDP-N-acetyl-alpha-D-glucosamine <=> UDP-2-acetamido-4-dehydro-2,6-dideoxyglucose + H2O (R10266, EC 4.2.1.135). Catalysed by UDP-N-acetylglucosamine 4,6-dehydratase: wbfY (MAALD49_25580).
  2-trans,6-trans-Farnesal <=> Farnesoic acid. 2-trans,6-trans-Farnesal + NAD+ + H2O <=> Farnesoic acid + NADH + H+ (R08146, EC 1.2.1.3). Catalysed by aldehyde dehydrogenase (NAD+): putA (MAALD49_20340).
  L-Threonine <=> 2-Oxobutanoate. L-Threonine <=> 2-Oxobutanoate + Ammonia (R00996, EC 4.3.1.19). Catalysed by threonine dehydratase: ilvA1 (MAALD49_34030).
  L-Cystathionine <=> L-Cysteine. L-Cystathionine + H2O <=> L-Cysteine + Ammonia + 2-Oxobutanoate (R01001, EC 4.4.1.1). Catalysed by cystathionine gamma-lyase: MAALD49_15290.
  L-Serine <=> O-Acetyl-L-serine. L-Serine + Acetyl-CoA <=> O-Acetyl-L-serine + CoA (R00586, EC 2.3.1.30). Catalysed by serine O-acetyltransferase: MAALD49_22160, MAALD49_25840.
  Ammonia <=> L-Glutamine. ATP + L-Glutamate + Ammonia <=> ADP + Orthophosphate + L-Glutamine (R00253, EC 6.3.1.2). Catalysed by glutamine synthetase: MAALD49_07550.
  L-Tyrosine <=> 3-(4-Hydroxyphenyl)pyruvate. L-Tyrosine + 2-Oxoglutarate <=> 3-(4-Hydroxyphenyl)pyruvate + L-Glutamate (R00734, EC 2.6.1.1, 2.6.1.9). Catalysed by aspartate aminotransferase: aspC, aspB; histidinol-phosphate aminotransferase: hisC2, hisC1.
  3-Oxopropanoate <=> Acetyl-CoA. 3-Oxopropanoate + CoA + NAD+ <=> Acetyl-CoA + CO2 + NADH + H+ (R00705, EC 1.2.1.18, 1.2.1.27). Catalysed by malonate-semialdehyde dehydrogenase (acetylating) / methylmalonate-semialdehyde dehydrogenase: MAALD49_12020.
  3-Oxopropanoate <=> Acetyl-CoA. 3-Oxopropanoate + CoA + NADP+ <=> Acetyl-CoA + CO2 + NADPH + H+ (R00706, EC 1.2.1.18). Catalysed by malonate-semialdehyde dehydrogenase (acetylating) / methylmalonate-semialdehyde dehydrogenase: MAALD49_12020.
  (GalNAc)2 (GlcA)1 (S)1 <=> DWA-2. G13043 + H2O <=> DWA-2 + N-Acetylgalactosamine (R07824, EC 3.2.1.35). Catalysed by hyaluronoglucosaminidase: MAALD49_34520.
  Acetoacetate <=> (R)-3-Hydroxybutanoate. (R)-3-Hydroxybutanoate + NAD+ <=> Acetoacetate + NADH + H+ (R01361, EC 1.1.1.30). Catalysed by 3-hydroxybutyrate dehydrogenase: bdhA (MAALD49_00880).
  4'-Dephosphorylated 1-PEtN-KDO-lipid A <=> H. pylori KDO-lipid A. 4'-Dephosphorylated 1-PEtN-KDO-lipid A + H2O <=> H. pylori KDO-lipid A + (R)-3-(Tetradecanoyloxy)hexadecanoic acid (R12204, EC 3.1.1.-). Catalysed by lipid A 3-O-deacylase: MAALD49_04510.
  L-Serine <=> Pyruvate. L-Serine <=> Pyruvate + Ammonia (R00220, EC 4.3.1.19). Catalysed by threonine dehydratase: ilvA1.
  3-Aminopropanal <=> beta-Alanine. 3-Aminopropanal + NAD+ + H2O <=> beta-Alanine + NADH + H+ (R00904, EC 1.2.1.3). Catalysed by aldehyde dehydrogenase (NAD+): putA.
  8-Amino-7-(carboxyamino)nonanoate <=> Dethiobiotin. 8-Amino-7-(carboxyamino)nonanoate + ATP <=> Dethiobiotin + ADP + Orthophosphate (R12934, EC 6.3.3.3). Catalysed by dethiobiotin synthetase: bioD.
  CDP-4-dehydro-6-deoxy-D-glucose <=> CDP-4-dehydro-3,6-dideoxy-D-glucose. CDP-4-dehydro-3,6-dideoxy-D-glucose + NAD+ + H2O <=> CDP-4-dehydro-6-deoxy-D-glucose + NADH + H+ (R03391, EC 1.17.1.1). Catalysed by CDP-4-dehydro-6-deoxyglucose reductase, E3: MAALD49_05440.
  CDP-4-dehydro-6-deoxy-D-glucose <=> CDP-4-dehydro-3,6-dideoxy-D-glucose. CDP-4-dehydro-3,6-dideoxy-D-glucose + NADP+ + H2O <=> CDP-4-dehydro-6-deoxy-D-glucose + NADPH + H+ (R03392, EC 1.17.1.1). Catalysed by CDP-4-dehydro-6-deoxyglucose reductase, E3: MAALD49_05440.
  Decaprenol phosphate + UDP-N-acetyl-D-glucosamine <=> GlcNAc-pyrophosphoryldecaprenol. UDP-N-acetyl-D-glucosamine + Decaprenol phosphate <=> UMP + GlcNAc-pyrophosphoryldecaprenol (R12075, EC 2.7.8.35). Catalysed by UDP-GlcNAc:undecaprenyl-phosphate/decaprenyl-phosphate GlcNAc-1-phosphate transferase: wecA (MAALD49_25670), rfe (MAALD49_25680).
  1D-myo-Inositol 3-phosphate <=> myo-Inositol. 1D-myo-Inositol 3-phosphate + H2O <=> myo-Inositol + Orthophosphate (R01187, EC 3.1.3.25). Catalysed by myo-inositol-1(or 4)-monophosphatase: suhB (MAALD49_22190), MAALD49_34820.
  L-Arginine <=> Agmatine. L-Arginine <=> Agmatine + CO2 (R00566, EC 4.1.1.19). Catalysed by arginine decarboxylase: speA (MAALD49_05810).
  N4-Acetylaminobutanal <=> 4-Acetamidobutanoate. N4-Acetylaminobutanal + NAD+ + H2O <=> 4-Acetamidobutanoate + NADH + H+ (R05050, EC 1.2.1.3). Catalysed by aldehyde dehydrogenase (NAD+): putA.
  (S)-Malate <=> Pyruvate + CO2. (S)-Malate + NADP+ <=> Pyruvate + CO2 + NADPH + H+ (R00216, EC 1.1.1.40). Catalysed by malate dehydrogenase (oxaloacetate-decarboxylating)(NADP+): MAALD49_08090.
  Dihydrolipoylprotein <=> Lipoylprotein. Dihydrolipoylprotein + NAD+ <=> Lipoylprotein + NADH + H+ (R03815, EC 1.8.1.4). Catalysed by dihydrolipoyl dehydrogenase: lpdG, MAALD49_34650.
  UDP-alpha-D-galactose <=> UDP-glucose. UDP-glucose <=> UDP-alpha-D-galactose (R00291, EC 5.1.3.2). Catalysed by UDP-glucose 4-epimerase: galE (MAALD49_17600), MAALD49_18440.
  sn-Glycerol 3-phosphate <=> 1-Acyl-sn-glycerol 3-phosphate. sn-Glycerol 3-phosphate + Acyl-CoA <=> 1-Acyl-sn-glycerol 3-phosphate + CoA (R00851, EC 2.3.1.15). Catalysed by glycerol-3-phosphate O-acyltransferase: plsB (MAALD49_10810).
  1-Acyl-sn-glycerol 3-phosphate <=> Phosphatidate. Phosphatidate + CoA <=> 1-Acyl-sn-glycerol 3-phosphate + Acyl-CoA (R02241, EC 2.3.1.51). Catalysed by 1-acyl-sn-glycerol-3-phosphate acyltransferase: plsC (MAALD49_33390), plsC (MAALD49_36630); TAG lipase / steryl ester hydrolase / phospholipase A2 / LPA acyltransferase: MAALD49_18750.
  1,2-Diacyl-sn-glycerol <=> Triacylglycerol. Triacylglycerol + CoA <=> 1,2-Diacyl-sn-glycerol + Acyl-CoA (R02251, EC 2.3.1.20). Catalysed by wax synthase / diacylglycerol O-acyltransferase: MAALD49_01770, MAALD49_08350, MAALD49_30590, MAALD49_33290, MAALD49_33780.
  dTDP-4-dehydro-beta-L-rhamnose <=> dTDP-L-rhamnose. dTDP-L-rhamnose + NADP+ <=> dTDP-4-dehydro-beta-L-rhamnose + NADPH + H+ (R02777, EC 1.1.1.133). Catalysed by dTDP-4-dehydrorhamnose reductase: MAALD49_09660.
  2,5-Dioxopentanoate <=> 2-Oxoglutarate. 2,5-Dioxopentanoate + NADP+ + H2O <=> 2-Oxoglutarate + NADPH + H+ (R00264, EC 1.2.1.3). Catalysed by aldehyde dehydrogenase (NAD+): putA.
  (S)-1-Pyrroline-5-carboxylate <=> L-Proline. L-Proline + NAD+ <=> (S)-1-Pyrroline-5-carboxylate + NADH + H+ (R01248, EC 1.5.1.2). Catalysed by pyrroline-5-carboxylate reductase: proC.
  Prephenate <=> Phenylpyruvate. Prephenate <=> Phenylpyruvate + H2O + CO2 (R01373, EC 4.2.1.51). Catalysed by chorismate mutase / prephenate dehydratase: MAALD49_23140.
  Phenylpyruvate <=> L-Phenylalanine. L-Phenylalanine + 2-Oxoglutarate <=> Phenylpyruvate + L-Glutamate (R00694, EC 2.6.1.1, 2.6.1.9). Catalysed by aspartate aminotransferase: aspC, aspB; histidinol-phosphate aminotransferase: hisC2, hisC1.
  Prephenate <=> 3-(4-Hydroxyphenyl)pyruvate. Prephenate + NAD+ <=> 3-(4-Hydroxyphenyl)pyruvate + CO2 + NADH + H+ (R01728, EC 1.3.1.12). Catalysed by cyclohexadieny/prephenate dehydrogenase / 3-phosphoshikimate 1-carboxyvinyltransferase: aroA.
  alpha-D-Glucose 6-phosphate <=> D-Glucose 1-phosphate. D-Glucose 1-phosphate <=> alpha-D-Glucose 6-phosphate (R00959, EC 5.4.2.2). Catalysed by phosphomannomutase / phosphoglucomutase: MAALD49_35430.
  Siroheme <=> 12,18-Didecarboxysiroheme. Siroheme <=> 12,18-Didecarboxysiroheme + 2 CO2 (R12000, EC 4.1.1.111). Catalysed by siroheme decarboxylase: nirD (MAALD49_31750), nirL (MAALD49_31760), nirG (MAALD49_31770), nirH (MAALD49_31780).
  L-Arogenate <=> L-Phenylalanine. L-Arogenate <=> L-Phenylalanine + H2O + CO2 (R00691, EC 4.2.1.51). Catalysed by chorismate mutase / prephenate dehydratase: MAALD49_23140.
  L-Ornithine <=> Putrescine. L-Ornithine <=> Putrescine + CO2 (R00670, EC 4.1.1.17). Catalysed by ornithine decarboxylase: MAALD49_00750.
  Nitrite <=> Ammonia. Ammonia + 3 NADP+ + 2 H2O <=> Nitrite + 3 NADPH + 3 H+ (R00789, EC 1.7.1.4). Catalysed by nitrite reductase [NAD(P)H] large subunit: MAALD49_01820.
  Hexadecanoic acid <=> Palmitoyl-CoA. ATP + Hexadecanoic acid + CoA <=> AMP + Palmitoyl-CoA + Diphosphate (R01280, EC 6.2.1.3). Catalysed by long-chain-fatty-acid---CoA ligase: fadD1 (MAALD49_18700), MAALD49_22470, MAALD49_28610.
  D-Ribose 5-phosphate <=> 5-Phospho-alpha-D-ribose 1-diphosphate. ATP + D-Ribose 5-phosphate <=> AMP + 5-Phospho-alpha-D-ribose 1-diphosphate (R01049, EC 2.7.6.1). Catalysed by ribose-phosphate pyrophosphokinase: prs (MAALD49_09780).
  Thiosulfate <=> Sulfate. Thiosulfate + 5 H2O + 8 Ferricytochrome c <=> 2 Sulfate + 8 Ferrocytochrome c + 10 H+ (R10151). Catalysed by sulfur-oxidizing protein SoxY: MAALD49_35200.
  Hydrogen sulfide <=> Sulfur. Hydrogen sulfide + 2 Ferricytochrome c <=> Sulfur + 2 Ferrocytochrome c + 2 H+ (R09499, EC 1.8.2.3). Catalysed by sulfide dehydrogenase [flavocytochrome c] flavoprotein chain: MAALD49_35180; cytochrome subunit of sulfide dehydrogenase: fccA (MAALD49_35170).
  2-Oxoadipate <=> Glutaryl-CoA. 2-Oxoadipate + CoA + NAD+ <=> Glutaryl-CoA + CO2 + NADH + H+ (R01933, EC 1.2.1.-). Catalysed by dihydrolipoyl dehydrogenase: lpdG, MAALD49_34650; 2-oxoglutarate dehydrogenase E2 component (dihydrolipoamide succinyltransferase): sucB.
  Malonyl-[acyl-carrier protein] + Hexadecanoyl-[acp] <=> 3-Oxostearoyl-[acp]. Hexadecanoyl-[acp] + Malonyl-[acyl-carrier protein] <=> 3-Oxostearoyl-[acp] + Acyl-carrier protein + CO2 (R07762, EC 2.3.1.179, 2.3.1.41). Catalysed by 3-oxoacyl-[acyl-carrier-protein] synthase I: fabB; 3-oxoacyl-[acyl-carrier-protein] synthase II: fabF1.
  3-Oxostearoyl-[acp] <=> (3R)-3-Hydroxyoctadecanoyl-[acyl-carrier protein]. 3-Oxostearoyl-[acp] + NADPH + H+ <=> (3R)-3-Hydroxyoctadecanoyl-[acyl-carrier protein] + NADP+ (R07763, EC 1.1.1.100). Catalysed by 3-oxoacyl-[acyl-carrier protein] reductase: speA, MAALD49_14070, fabG, MAALD49_28960.
  (3R)-3-Hydroxyoctadecanoyl-[acyl-carrier protein] <=> (2E)-Octadecenoyl-[acp]. (3R)-3-Hydroxyoctadecanoyl-[acyl-carrier protein] <=> (2E)-Octadecenoyl-[acp] + H2O (R07764, EC 2.3.1.-, 4.2.1.-). Catalysed by 3-hydroxyacyl-[acyl-carrier-protein] dehydratase: fabZ.
  (2E)-Octadecenoyl-[acp] <=> Octadecanoyl-[acyl-carrier protein]. (2E)-Octadecenoyl-[acp] + NADH + H+ <=> Octadecanoyl-[acyl-carrier protein] + NAD+ (R07765, EC 1.3.1.9). Catalysed by enoyl-[acyl-carrier protein] reductase I: fabI.
  Retinol <=> Retinal. Retinol + NAD+ <=> Retinal + NADH + H+ (R02124, EC 1.1.1.1). Catalysed by alcohol dehydrogenase: dhaT (MAALD49_22880); S-(hydroxymethyl)glutathione dehydrogenase / alcohol dehydrogenase: adhC (MAALD49_02700), frmA (MAALD49_40570).
  CoA <=> Acyl-carrier protein. CoA + Apo-[acyl-carrier protein] <=> Adenosine 3',5'-bisphosphate + Acyl-carrier protein (R01625, EC 2.7.8.-). Catalysed by 4'-phosphopantetheinyl transferase: MAALD49_01510.
  Acyl-carrier protein <=> Pantetheine 4'-phosphate. Acyl-carrier protein + H2O <=> Pantetheine 4'-phosphate + Apo-[acyl-carrier protein] (R01623, EC 3.1.4.14). Catalysed by acyl carrier protein phosphodiesterase: MAALD49_30090.
  Pantetheine 4'-phosphate <=> Dephospho-CoA. Dephospho-CoA + H2O <=> Pantetheine 4'-phosphate + AMP (R03036, EC 3.6.1.9). Catalysed by nucleoside triphosphate diphosphatase: MAALD49_10720.
  Acetyl-CoA <=> Malonyl-CoA. Malonyl-CoA <=> Acetyl-CoA + CO2 (R00233, EC 4.1.1.9). Catalysed by malonyl-CoA decarboxylase: MAALD49_04010.
  Acetoacetyl-CoA <=> Acetoacetate. ATP + Acetoacetate + CoA <=> AMP + Diphosphate + Acetoacetyl-CoA (R01357, EC 6.2.1.16). Catalysed by acetoacetyl-CoA synthetase: MAALD49_00890.
  (S)-3-Hydroxybutanoyl-CoA <=> (R)-3-Hydroxybutanoyl-CoA (R03276, EC 5.1.2.3). Catalysed by 3-hydroxyacyl-CoA dehydrogenase / enoyl-CoA hydratase / 3-hydroxybutyryl-CoA epimerase: MAALD49_24430; 3-hydroxyacyl-CoA dehydrogenase / enoyl-CoA hydratase / 3-hydroxybutyryl-CoA epimerase / enoyl-CoA isomerase: fadB.
  (R)-3-Hydroxybutanoyl-CoA <=> Poly-beta-hydroxybutyrate. n (R)-3-Hydroxybutanoyl-CoA <=> Poly-beta-hydroxybutyrate + n CoA (R04254, EC 2.3.1.304). Catalysed by poly[(R)-3-hydroxyalkanoate] polymerase subunit PhaC: MAALD49_16790, phaC1 (MAALD49_37780).
  (R)-3-((R)-3-Hydroxybutanoyloxy)butanoate <=> (R)-3-Hydroxybutanoate. (R)-3-((R)-3-Hydroxybutanoyloxy)butanoate + H2O <=> 2 (R)-3-Hydroxybutanoate (R00048, EC 3.1.1.22). Catalysed by hydroxybutyrate-dimer hydrolase: MAALD49_00830.
  3-Oxopropanoate <=> beta-Alanine. beta-Alanine + 2-Oxoglutarate <=> 3-Oxopropanoate + L-Glutamate (R00908, EC 2.6.1.19). Catalysed by 4-aminobutyrate aminotransferase: gabT; 4-aminobutyrate aminotransferase / (S)-3-amino-2-methylpropionate transaminase / 5-aminovalerate transaminase: gabT.
  Propanoyl-CoA <=> Propanoyl phosphate. Propanoyl-CoA + Orthophosphate <=> Propanoyl phosphate + CoA (R00921, EC 2.3.1.8). Catalysed by phosphate acetyltransferase: pta.
  Propanoyl-CoA <=> 2-Methylacetoacetyl-CoA. Propanoyl-CoA + Acetyl-CoA <=> CoA + 2-Methylacetoacetyl-CoA (R00927, EC 2.3.1.16). Catalysed by acetyl-CoA acyltransferase: fadA.
  Propanoyl-CoA <=> Enzyme N6-(S-propyldihydrolipoyl)lysine. Propanoyl-CoA + Enzyme N6-(dihydrolipoyl)lysine <=> CoA + Enzyme N6-(S-propyldihydrolipoyl)lysine (R10998, EC 2.3.1.168). Catalysed by 2-oxoisovalerate dehydrogenase E2 component (dihydrolipoyl transacylase): MAALD49_11360.
  L-Glutamate <=> L-Glutamine. L-Glutamine + H2O <=> L-Glutamate + Ammonia (R00256, EC 6.3.5.5). Catalysed by carbamoyl-phosphate synthase large subunit: carB; carbamoyl-phosphate synthase small subunit: carA.
  L-Glutamate <=> D-Glutamate (R00260, EC 5.1.1.3). Catalysed by glutamate racemase: murI (MAALD49_10830).
  2-Oxoglutarate <=> L-Glutamate. 2 L-Glutamate + NADP+ <=> L-Glutamine + 2-Oxoglutarate + NADPH + H+ (R00114, EC 1.4.1.13). Catalysed by glutamate synthase (NADPH) large chain: gltB; glutamate synthase (NADPH) small chain: gltD.
  L-Glutamate <=> (S)-1-Pyrroline-5-carboxylate. (S)-1-Pyrroline-5-carboxylate + NAD+ + 2 H2O <=> L-Glutamate + NADH + H+ (R00707, EC 1.2.1.88). Catalysed by RHH-type transcriptional regulator, proline utilization regulon repressor / proline dehydrogenase / delta 1-pyrroline-5-carboxylate dehydrogenase: MAALD49_13730.
  2-Oxoglutarate <=> L-Glutamate. L-Glutamate + NAD+ + H2O <=> 2-Oxoglutarate + Ammonia + NADH + H+ (R00243, EC 1.4.1.2). Catalysed by glutamate dehydrogenase: gdhB (MAALD49_14820).
  (4R)-4-Hydroxy-2-oxoglutarate <=> L-erythro-4-Hydroxyglutamate. L-erythro-4-Hydroxyglutamate + 2-Oxoglutarate <=> (4R)-4-Hydroxy-2-oxoglutarate + L-Glutamate (R05052, EC 2.6.1.1). Catalysed by aspartate aminotransferase: aspC, aspB.
  L-erythro-4-Hydroxyglutamate <=> L-1-Pyrroline-3-hydroxy-5-carboxylate. L-1-Pyrroline-3-hydroxy-5-carboxylate + NAD+ + 2 H2O <=> L-erythro-4-Hydroxyglutamate + NADH + H+ (R04444, EC 1.2.1.88). Catalysed by RHH-type transcriptional regulator, proline utilization regulon repressor / proline dehydrogenase / delta 1-pyrroline-5-carboxylate dehydrogenase: MAALD49_13730.
  L-erythro-4-Hydroxyglutamate <=> L-1-Pyrroline-3-hydroxy-5-carboxylate. L-1-Pyrroline-3-hydroxy-5-carboxylate + NADP+ + 2 H2O <=> L-erythro-4-Hydroxyglutamate + NADPH + H+ (R04445, EC 1.2.1.88). Catalysed by RHH-type transcriptional regulator, proline utilization regulon repressor / proline dehydrogenase / delta 1-pyrroline-5-carboxylate dehydrogenase: MAALD49_13730.
  L-erythro-4-Hydroxyglutamate <=> L-4-Hydroxyglutamate semialdehyde. L-erythro-4-Hydroxyglutamate + NADH + H+ <=> L-4-Hydroxyglutamate semialdehyde + NAD+ + H2O (R05051, EC 1.2.1.88). Catalysed by RHH-type transcriptional regulator, proline utilization regulon repressor / proline dehydrogenase / delta 1-pyrroline-5-carboxylate dehydrogenase: MAALD49_13730.
  Glyoxylate <=> Glycolate. Glycolate + Acceptor <=> Glyoxylate + Reduced acceptor (R00476, EC 1.1.99.14). Catalysed by glycolate dehydrogenase FAD-linked subunit: MAALD49_32600; glycolate dehydrogenase FAD-binding subunit: glcE; glycolate dehydrogenase iron-sulfur subunit: glcF.
  Hydroxypyruvate <=> 2-Hydroxy-3-oxopropanoate (R01394, EC 5.3.1.22). Catalysed by hydroxypyruvate isomerase: MAALD49_37210.
  Ammonia <=> Hydroxylamine. Ammonia + NAD+ + H2O <=> Hydroxylamine + NADH + H+ (R00143, EC 1.7.99.1). Catalysed by nitrite reductase (NO-forming) / hydroxylamine reductase: nirS.
  Ammonia <=> Carbamoyl phosphate. ATP + Ammonia + HCO3- <=> ADP + Carbamoyl phosphate + H2O (R00150, EC 2.7.2.2). Catalysed by carbamate kinase: MAALD49_04920.
  Pyruvate <=> (S)-Lactate. (S)-Lactate + 2 Ferricytochrome c <=> Pyruvate + 2 Ferrocytochrome c + 2 H+ (R00196, EC 1.1.2.3). Catalysed by L-lactate dehydrogenase (cytochrome): lldD (MAALD49_09990).
  Acetate <=> Acetyl adenylate. ATP + Acetate <=> Diphosphate + Acetyl adenylate (R00316, EC 6.2.1.1). Catalysed by acetyl-CoA synthetase: acsA, MAALD49_12140.
  Acetyl adenylate <=> Acetyl-CoA. Acetyl adenylate + CoA <=> AMP + Acetyl-CoA (R00236, EC 6.2.1.1). Catalysed by acetyl-CoA synthetase: acsA, MAALD49_12140.
  Acetaldehyde <=> Acetate. Acetaldehyde + NAD+ + H2O <=> Acetate + NADH + H+ (R00710, EC 1.2.1.3). Catalysed by aldehyde dehydrogenase (NAD+): putA.
  Acetaldehyde <=> Acetate. Acetaldehyde + NADP+ + H2O <=> Acetate + NADPH + H+ (R00711, EC 1.2.1.-). Catalysed by aldehyde dehydrogenase: exaC (MAALD49_33580).
  Pyruvate <=> (R)-Lactate. (R)-Lactate + NAD+ <=> Pyruvate + NADH + H+ (R00704, EC 1.1.1.28). Catalysed by D-lactate dehydrogenase: MAALD49_38650.
  Pyruvate <=> L-Cysteine. L-Cysteine + H2O <=> Hydrogen sulfide + Pyruvate + Ammonia (R00782, EC 4.4.1.1, 4.4.1.13). Catalysed by cystathionine gamma-lyase: MAALD49_15290; cysteine-S-conjugate beta-lyase: MAALD49_37960.
  L-Cystine <=> Thiocysteine. L-Cystine + H2O <=> Pyruvate + Ammonia + Thiocysteine (R02408, EC 4.4.1.1, 4.4.1.13). Catalysed by cystathionine gamma-lyase: MAALD49_15290; cysteine-S-conjugate beta-lyase: MAALD49_37960.
  L-Cysteate <=> 3-Sulfopyruvate. L-Cysteate + 2-Oxoglutarate <=> 3-Sulfopyruvate + L-Glutamate (R02433, EC 2.6.1.1). Catalysed by aspartate aminotransferase: aspC, aspB.
  D-Alanine <=> D-Alanyl-D-alanine. ATP + 2 D-Alanine <=> ADP + Orthophosphate + D-Alanyl-D-alanine (R01150, EC 6.3.2.4). Catalysed by D-alanine-D-alanine ligase: ddlB (MAALD49_08980).
  3-Sulfinylpyruvate <=> 3-Sulfino-L-alanine. 3-Sulfino-L-alanine + 2-Oxoglutarate <=> 3-Sulfinylpyruvate + L-Glutamate (R02619, EC 2.6.1.1). Catalysed by aspartate aminotransferase: aspC, aspB.
  L-Cysteine + [Enzyme]-cysteine <=> [Enzyme]-S-sulfanylcysteine. [Enzyme]-cysteine + L-Cysteine <=> [Enzyme]-S-sulfanylcysteine + L-Alanine (R07460, EC 2.8.1.7). Catalysed by cysteine desulfurase: iscS (MAALD49_22140).
  3-Sulfino-L-alanine <=> Hypotaurine. 3-Sulfino-L-alanine <=> Hypotaurine + CO2 (R02466, EC 4.1.1.15). Catalysed by glutamate decarboxylase: MAALD49_35650.
  Taurine <=> L-Cysteate. L-Cysteate <=> Taurine + CO2 (R01682, EC 4.1.1.15). Catalysed by glutamate decarboxylase: MAALD49_35650.
  Mercaptopyruvate <=> L-Cysteine. L-Cysteine + 2-Oxoglutarate <=> Mercaptopyruvate + Glutamate (R00896, EC 2.6.1.1). Catalysed by aspartate aminotransferase: aspC, aspB.
  Phosphoenolpyruvate <=> Pyruvate. Nucleoside triphosphate + Pyruvate <=> NDP + Phosphoenolpyruvate (R02320, EC 2.7.1.40). Catalysed by pyruvate kinase: MAALD49_01310, pykA.
  Oxaloacetate <=> L-Aspartate. L-Aspartate + H2O + Oxygen <=> Oxaloacetate + Ammonia + Hydrogen peroxide (R00357, EC 1.4.3.16). Catalysed by L-aspartate oxidase: nadB.
  Oxaloacetate <=> Pyruvate. Oxaloacetate + 2 Sodium cation <=> Pyruvate + CO2 + 2 Sodium cation (R12212, EC 7.2.4.2). Catalysed by oxaloacetate decarboxylase (Na+ extruding) subunit alpha: MAALD49_23510; oxaloacetate decarboxylase (Na+ extruding) subunit gamma: MAALD49_23520; carboxybiotin decarboxylase: oadB (MAALD49_23500).
  Glyoxylate <=> Glycolate. Glycolate + NAD+ <=> Glyoxylate + NADH + H+ (R00717, EC 1.1.1.29). Catalysed by glycerate dehydrogenase: hprA.
  2-Oxoglutarate <=> Succinyl-CoA. 2-Oxoglutarate + CoA + NAD+ <=> Succinyl-CoA + CO2 + NADH + H+ (R08549, EC 1.2.1.105). Catalysed by 2-oxoglutarate dehydrogenase E1 component: sucA; dihydrolipoyl dehydrogenase: lpdG, MAALD49_34650; 2-oxoglutarate dehydrogenase E2 component (dihydrolipoamide succinyltransferase): sucB.
  5'-Methylthioadenosine <=> 5'-S-Methyl-5'-thioinosine. 5'-Methylthioadenosine + H2O <=> 5'-S-Methyl-5'-thioinosine + Ammonia (R09660, EC 3.5.4.31). Catalysed by 5-methylthioadenosine/S-adenosylhomocysteine deaminase: MAALD49_24470.
  5'-S-Methyl-5'-thioinosine <=> S-Methyl-5-thio-D-ribose 1-phosphate. 5'-S-Methyl-5'-thioinosine + Orthophosphate <=> Hypoxanthine + S-Methyl-5-thio-D-ribose 1-phosphate (R09668, EC 2.4.2.44). Catalysed by 5'-methylthioinosine phosphorylase: MAALD49_14920.
  2-Hydroxy-2,4-pentadienoate <=> 2-Hydroxy-6-oxonona-2,4-diene-1,9-dioate. 2-Hydroxy-2,4-pentadienoate + Succinate <=> 2-Hydroxy-6-oxonona-2,4-diene-1,9-dioate + H2O (R02603, EC 3.7.1.14). Catalysed by 2-hydroxy-6-oxonona-2,4-dienedioate hydrolase: mhpC.
  2-Hydroxy-2,4-pentadienoate <=> 2-Hydroxy-6-oxoocta-2,4,7-trienoate. 2-Hydroxy-6-oxoocta-2,4,7-trienoate + H2O <=> 2-Hydroxy-2,4-pentadienoate + Acrylic acid (R05362, EC 3.7.1.9). Catalysed by 2-hydroxymuconate-semialdehyde hydrolase: MAALD49_03850.
  2-Hydroxy-6-oxoocta-2,4,7-trienoate <=> 3-Vinylcatechol. 3-Vinylcatechol + Oxygen <=> 2-Hydroxy-6-oxoocta-2,4,7-trienoate (R05404, EC 1.13.11.2). Catalysed by catechol 2,3-dioxygenase: MAALD49_03390, MAALD49_03460, MAALD49_03830.
  2-Methylpropanoyl-CoA <=> 2-Methylprop-2-enoyl-CoA. 2-Methylpropanoyl-CoA + Acceptor <=> 2-Methylprop-2-enoyl-CoA + Reduced acceptor (R02661, EC 1.3.8.7). Catalysed by acyl-CoA dehydrogenase: MAALD49_11030, MAALD49_14130, MAALD49_34050.
  2-Methylprop-2-enoyl-CoA <=> (S)-3-Hydroxyisobutyryl-CoA. 2-Methylprop-2-enoyl-CoA + H2O <=> (S)-3-Hydroxyisobutyryl-CoA (R04224, EC 4.2.1.17). Catalysed by 3-hydroxyacyl-CoA dehydrogenase / enoyl-CoA hydratase / 3-hydroxybutyryl-CoA epimerase: MAALD49_24430; 3-hydroxyacyl-CoA dehydrogenase / enoyl-CoA hydratase / 3-hydroxybutyryl-CoA epimerase / enoyl-CoA isomerase: fadB.
  (S)-3-Hydroxyisobutyrate <=> (S)-Methylmalonate semialdehyde. (S)-3-Hydroxyisobutyrate + NAD+ <=> (S)-Methylmalonate semialdehyde + NADH + H+ (R05066, EC 1.1.1.31). Catalysed by 3-hydroxyisobutyrate dehydrogenase: mmsB (MAALD49_12060).
  (S)-Methylmalonate semialdehyde <=> Propanoyl-CoA. (S)-Methylmalonate semialdehyde + CoA + NAD+ <=> Propanoyl-CoA + CO2 + NADH + H+ (R00935, EC 1.2.1.27). Catalysed by malonate-semialdehyde dehydrogenase (acetylating) / methylmalonate-semialdehyde dehydrogenase: MAALD49_12020.
  (S)-Methylmalonate semialdehyde <=> Methylmalonate. (S)-Methylmalonate semialdehyde + NAD+ + H2O <=> Methylmalonate + NADH + H+ (R03869, EC 1.2.1.3). Catalysed by aldehyde dehydrogenase (NAD+): putA.
  (S)-Methylmalonate semialdehyde <=> L-3-Aminoisobutanoate. L-3-Aminoisobutanoate + 2-Oxoglutarate <=> (S)-Methylmalonate semialdehyde + L-Glutamate (R04188, EC 2.6.1.22). Catalysed by 4-aminobutyrate aminotransferase / (S)-3-amino-2-methylpropionate transaminase / 5-aminovalerate transaminase: gabT.
  2-Methylpropanoyl-CoA <=> [Dihydrolipoyllysine-residue (2-methylpropanoyl)transferase] S-(2-methylpropanoyl)dihydrolipoyllysine. 2-Methylpropanoyl-CoA + Enzyme N6-(dihydrolipoyl)lysine <=> CoA + [Dihydrolipoyllysine-residue (2-methylpropanoyl)transferase] S-(2-methylpropanoyl)dihydrolipoyllysine (R02662, EC 2.3.1.168). Catalysed by 2-oxoisovalerate dehydrogenase E2 component (dihydrolipoyl transacylase): MAALD49_11360.
  (9Z,12Z,15Z)-Octadecatrienoic acid <=> Phosphatidylcholine. Phosphatidylcholine + H2O <=> 1-Acyl-sn-glycero-3-phosphocholine + (9Z,12Z,15Z)-Octadecatrienoic acid (R07859, EC 3.1.1.4). Catalysed by phospholipase A1/A2: pldA (MAALD49_05090); TAG lipase / steryl ester hydrolase / phospholipase A2 / LPA acyltransferase: MAALD49_18750.
  (9Z,12Z,15Z)-Octadecatrienoic acid <=> Phosphatidylcholine. Phosphatidylcholine + H2O <=> 2-Acyl-sn-glycero-3-phosphocholine + (9Z,12Z,15Z)-Octadecatrienoic acid (R07860, EC 3.1.1.32). Catalysed by phospholipase A1/A2: pldA.
  D-Phenylalanine <=> Phenylpyruvate. D-Phenylalanine + H2O + Quinone <=> Phenylpyruvate + Ammonia + Hydroquinone (R01374, EC 1.4.5.1). Catalysed by D-amino-acid dehydrogenase: dadA (MAALD49_28340), dadA (MAALD49_36420).
  2-Phenylacetamide <=> Phenylacetic acid. 2-Phenylacetamide + H2O <=> Phenylacetic acid + Ammonia (R02540, EC 3.5.1.4). Catalysed by amidase: gatA (MAALD49_02000), MAALD49_12700, amiE (MAALD49_38740).
  L-Phenylalanine <=> 2-Phenylacetamide. L-Phenylalanine + Oxygen <=> 2-Phenylacetamide + CO2 (R00698, EC 1.11.1.21). Catalysed by catalase-peroxidase: katG1 (MAALD49_22800).
  4-Coumaryl alcohol <=> p-Hydroxyphenyl lignin (R04007, EC 1.11.1.21). Catalysed by catalase-peroxidase: katG1.
  Coniferyl alcohol <=> Guaiacyl lignin (R02596, EC 1.11.1.21). Catalysed by catalase-peroxidase: katG1.
  Sinapyl alcohol <=> Syringyl lignin (R03919, EC 1.11.1.21). Catalysed by catalase-peroxidase: katG1.
  Itaconate <=> Itaconyl-CoA. ATP + Itaconate + CoA <=> ADP + Orthophosphate + Itaconyl-CoA (R02404, EC 6.2.1.5). Catalysed by succinyl-CoA synthetase alpha subunit: MAALD49_21790; succinyl-CoA synthetase beta subunit: sucC.
  Glycerone phosphate <=> Methylglyoxal. Glycerone phosphate <=> Methylglyoxal + Orthophosphate (R01016, EC 4.2.3.3). Catalysed by methylglyoxal synthase: mgsA (MAALD49_15230).
  D-Fructose 6-phosphate <=> D-Fructose 1,6-bisphosphate. Diphosphate + D-Fructose 6-phosphate <=> Orthophosphate + D-Fructose 1,6-bisphosphate (R00764, EC 2.7.1.90). Catalysed by ATP-dependent phosphofructokinase / diphosphate-dependent phosphofructokinase: pfp.
  GTP <=> GMP. GTP + H2O <=> GMP + Diphosphate (R00426, EC 3.6.1.9). Catalysed by nucleoside triphosphate diphosphatase: MAALD49_10720.
  GTP <=> Guanosine 3'-diphosphate 5'-triphosphate. ATP + GTP <=> AMP + Guanosine 3'-diphosphate 5'-triphosphate (R00429, EC 2.7.6.5). Catalysed by GTP pyrophosphokinase: relA (MAALD49_10710); GTP diphosphokinase / guanosine-3',5'-bis(diphosphate) 3'-diphosphatase: spoT (MAALD49_06150).
  Guanosine 3'-diphosphate 5'-triphosphate <=> Guanosine 3',5'-bis(diphosphate). Guanosine 3'-diphosphate 5'-triphosphate + H2O <=> Guanosine 3',5'-bis(diphosphate) + Orthophosphate (R03409, EC 3.6.1.11, 3.6.1.40). Catalysed by exopolyphosphatase / guanosine-5'-triphosphate,3'-diphosphate pyrophosphatase: ppx (MAALD49_05360).
  Guanosine 3',5'-bis(diphosphate) <=> GDP. Guanosine 3',5'-bis(diphosphate) + H2O <=> GDP + Diphosphate (R00336, EC 3.1.7.2). Catalysed by GTP diphosphokinase / guanosine-3',5'-bis(diphosphate) 3'-diphosphatase: spoT.
  GDP <=> GTP. GTP + Pyruvate <=> GDP + Phosphoenolpyruvate (R00430, EC 2.7.1.40). Catalysed by pyruvate kinase: MAALD49_01310, pykA.
  GTP <=> 3',5'-Cyclic GMP. GTP <=> 3',5'-Cyclic GMP + Diphosphate (R00434, EC 4.6.1.1). Catalysed by adenylate cyclase: cyaB (MAALD49_22370); adenylate cyclase, class 1: cyaA (MAALD49_05550).
  Guanine <=> GMP. GMP + Diphosphate <=> Guanine + 5-Phospho-alpha-D-ribose 1-diphosphate (R01229, EC 2.4.2.8). Catalysed by hypoxanthine phosphoribosyltransferase: MAALD49_35750.
  Xanthine <=> Xanthosine 5'-phosphate. Xanthosine 5'-phosphate + Diphosphate <=> Xanthine + 5-Phospho-alpha-D-ribose 1-diphosphate (R02142, EC 2.4.2.8). Catalysed by hypoxanthine phosphoribosyltransferase: MAALD49_35750.
  Xanthosine 5'-phosphate <=> Xanthosine. Xanthosine 5'-phosphate + H2O <=> Xanthosine + Orthophosphate (R02719, EC 3.1.3.5). Catalysed by 5'-nucleotidase: MAALD49_40600; 5'/3'-nucleotidase: surE; 5'-nucleotidase / UDP-sugar diphosphatase: MAALD49_03060.
  Xanthosine <=> Xanthine. Xanthosine + Orthophosphate <=> Xanthine + alpha-D-Ribose 1-phosphate (R02297, EC 2.4.2.1). Catalysed by purine/pyrimidine-nucleoside phosphorylase: MAALD49_26510.
  dGTP <=> dGMP. dGTP + H2O <=> dGMP + Diphosphate (R01855, EC 3.6.1.-). Catalysed by XTP/dITP diphosphohydrolase: MAALD49_05910.
  Deoxyguanosine <=> dGMP. dGMP + H2O <=> Deoxyguanosine + Orthophosphate (R01968, EC 3.1.3.5, 3.1.3.89). Catalysed by 5'-nucleotidase: MAALD49_40600; 5'/3'-nucleotidase: surE; 5'-deoxynucleotidase: MAALD49_01540; 5'-nucleotidase / UDP-sugar diphosphatase: MAALD49_03060.
  GTP <=> dGTP. GTP + Formate <=> dGTP + CO2 + H2O (R11633, EC 1.1.98.6). Catalysed by ribonucleoside-triphosphate reductase (formate): MAALD49_31060.
  Dihydrofolate <=> Folate. Dihydrofolate + NAD+ <=> Folate + NADH + H+ (R02235, EC 1.5.1.3). Catalysed by dihydrofolate reductase: MAALD49_09170.
  Folate <=> Tetrahydrofolate. Tetrahydrofolate + 2 NAD+ <=> Folate + 2 NADH + 2 H+ (R00937, EC 1.5.1.3). Catalysed by dihydrofolate reductase: MAALD49_09170.
  Tetrahydrofolate <=> 10-Formyltetrahydrofolate. 10-Formyltetrahydrofolate + H2O <=> Formate + Tetrahydrofolate (R00944, EC 3.5.1.10). Catalysed by formyltetrahydrofolate deformylase: purU-3 (MAALD49_23170).
  Folinic acid <=> 5,10-Methenyltetrahydrofolate. ATP + Folinic acid + H+ <=> ADP + Orthophosphate + 5,10-Methenyltetrahydrofolate (R02301, EC 6.3.3.2). Catalysed by 5-formyltetrahydrofolate cyclo-ligase: MAALD49_34010.
  Tetrahydrofolate <=> 10-Formyltetrahydrofolate. L-Methionyl-tRNA + 10-Formyltetrahydrofolate <=> Tetrahydrofolate + N-Formylmethionyl-tRNA (R03940, EC 2.1.2.9). Catalysed by methionyl-tRNA formyltransferase: fmt (MAALD49_00300).
  Tetrahydrofolate <=> 5,10-Methenyltetrahydrofolate. 5'-Phosphoribosylglycinamide + 5,10-Methenyltetrahydrofolate + H2O <=> 5'-Phosphoribosyl-N-formylglycinamide + Tetrahydrofolate (R04326, EC 2.1.2.2). Catalysed by phosphoribosylglycinamide formyltransferase 1: purN.
  Folate <=> Tetrahydrofolate. Tetrahydrofolate + 2 NADP+ <=> Folate + 2 NADPH + 2 H+ (R00940, EC 1.5.1.3). Catalysed by dihydrofolate reductase: MAALD49_09170.
  Dihydrofolate <=> Folate. Dihydrofolate + NADP+ <=> Folate + NADPH + H+ (R02236, EC 1.5.1.3). Catalysed by dihydrofolate reductase: MAALD49_09170.
  L-Methionine <=> Methanethiol. O-Acetyl-L-homoserine + Methanethiol <=> L-Methionine + Acetate (R00651, EC 2.5.1.49). Catalysed by O-acetylhomoserine (thiol)-lyase: metY (MAALD49_09730).
  P1,P4-Bis(5'-adenosyl)tetraphosphate <=> ADP. P1,P4-Bis(5'-adenosyl)tetraphosphate + H2O <=> 2 ADP (R00125, EC 3.6.1.41). Catalysed by bis(5'-nucleosyl)-tetraphosphatase (symmetrical): apaH (MAALD49_34880).
  AMP <=> Adenine. AMP + H2O <=> Adenine + D-Ribose 5-phosphate (R00182, EC 3.2.2.4). Catalysed by pyrimidine/purine-5'-nucleotide nucleosidase: MAALD49_36320.
  Adenosine <=> Adenine. Adenosine + Orthophosphate <=> Adenine + alpha-D-Ribose 1-phosphate (R01561, EC 2.4.2.1). Catalysed by purine-nucleoside/S-methyl-5'-thioadenosine phosphorylase / adenosine deaminase: yfiH; purine/pyrimidine-nucleoside phosphorylase: MAALD49_26510.
  AMP <=> Adenine. AMP + Diphosphate <=> Adenine + 5-Phospho-alpha-D-ribose 1-diphosphate (R00190, EC 2.4.2.7). Catalysed by adenine phosphoribosyltransferase: apt (MAALD49_27910).
  ATP <=> AMP. ATP + H2O <=> AMP + Diphosphate (R00087, EC 3.6.1.9). Catalysed by nucleoside triphosphate diphosphatase: MAALD49_10720.
  ATP <=> 3',5'-Cyclic AMP. ATP <=> 3',5'-Cyclic AMP + Diphosphate (R00089, EC 4.6.1.1). Catalysed by adenylate cyclase: cyaB; adenylate cyclase, class 1: cyaA.
  3',5'-Cyclic AMP <=> AMP. 3',5'-Cyclic AMP + H2O <=> AMP (R00191, EC 3.1.4.53). Catalysed by 3',5'-cyclic-AMP phosphodiesterase: cpdA (MAALD49_07920).

This pathway is Metabolic pathways - Marinobacter shengliensis.
KEGG pathway mshe01100
